AGORA2 Lactobacillus jensenii 27 2 CHN: Reactions with no subsystem
Organism: Lactobacillus jensenii 27 2 CHN
2 reactions and 1 gene.

1. NADP+ glycohydrolase
   H2O + NADP+ ⇌ ADPribose 2-phosphate + Nicotinamide  (cytoplasm)
   Genes: WP_006586568.1

2. bio1
   0.0030965 10-Formyltetrahydrofolate + 0.0030965 2-Demethylmenaquinone 8 + 0.0030965 5-Methyltetrahydrofolate + 0.0030965 acyl carrier protein + 0.025011 Peptidoglycan polymer (n subunits) + 0.0030965 Adenosylcobalamin + 0.42793 L-alanine + 0.0030965 S-Adenosyl-L-methionine + 0.2467 L-arginine + 0.20083 L-asparagine + 0.20083 L-aspartate + 40.1102 ATP + 0.0030965 calcium(2+) + 0.0030965 Chloride + 0.010648 cardiolipin (tetraoctadecanoyl, n-C18:0) + 0.010648 cardiolipin (14-methyl-hexadecanoyl, anteiso-C17) + 0.010648 cardiolipin (15-methyl-hexadecanoyl, iso-C17) + 0.0030965 CoA + 0.0030965 Co2+ + 0.084104 CTP + 0.0030965 Cu2+ + 0.076147 L-cysteine + 0.021087 dATP + 0.01096 dCTP + 0.01096 dGTP + DNA replication + 0.021087 dTTP + 0.0030965 FAD + 0.0030965 Fe2+ + 0.0030965 Fe3+ + 0.21909 L-glutamine + 0.21909 L-glutamate + 0.50987 Glycine + 0.001806 glycerol teichoic acid (n=45), linked, unsubstituted + 0.001806 glycerol teichoic acid (n=45), linked, D-ala substituted + 0.001806 glycerol teichoic acid (n=45), linked, glucose substituted + 0.0030965 Reduced glutathione + 0.13541 GTP + 35.5403 H2O + 0.079264 L-histidine + 0.2418 L-isoleucine + 0.0030965 potassium + 0.37539 L-leucine + 0.28544 L-lysine + 0.1278 L-methionine + 0.0030965 magnesium + 0.0030965 Mn2+ + 0.0030965 Menaquinone 8 + 0.0030965 NAD+ + 0.0030965 NADP+ + 0.010648 phosphatidylethanolamine (dioctadecanoyl, n-C18:0) + 0.010648 Phosphatidylethanolamine (14-methyl-hexadecanoyl, anteiso-C17) + 0.010648 Phosphatidylethanolamine (15-methyl-hexadecanoyl, iso-C17) + 0.010648 Phosphatidylglycerol (dioctadecanoyl, n-C18:0) + 0.010648 Phosphatidylglycerol (14-methyl-hexadecanoyl, anteiso-C17) + 0.010648 Phosphatidylglycerol (15-methyl-hexadecanoyl, iso-C17) + 0.15452 L-phenylalanine + 0.0030965 Protoheme + 0.18435 L-proline + Protein biosynthesis + 0.0030965 Putrescine + 0.0030965 Pyridoxal 5-phosphate + 0.0030965 Ubiquinone-8 + 0.0030965 Riboflavin + RNA transcription + 0.17946 L-serine + 0.0030965 Siroheme + 0.0030965 sulfate + 0.0030965 Spermidine + 0.001885 minor teichoic acid (acetylgalactosamine glucose phosphate, n=30) + 0.0030965 5,6,7,8-Tetrahydrofolate + 0.0030965 Thiamine diphosphate + 0.21107 L-threonine + 0.047202 L-tryptophan + 0.12068 L-tyrosine + 0.025011 Undecaprenyl diphosphate + 0.090832 UTP + 0.35223 L-valine + 0.0030965 Zinc → 0.025011 Peptidoglycan polymer (n-1 subunits) + 40 ADP + 0.0030965 apoprotein + Produced biomass + 0.0030965 Cobinamide + 0.0030965 5,6-Dimethylbenzimidazole + 40 H+ + 39.9969 phosphate + 0.48461 Diphosphate  (cytoplasm)